One subsystem of Diaphorobacter-nitroreducens (paromita98/RECONSTRUCTION-OF-GENOME-SCALE-METABOLIC-MODEL), a genome-scale metabolic model of Diaphorobacter nitroreducens: 28 reactions and 5 genes.

reaction | equation | compartment | EC | gene rule | PMID
Adenosine 5'-monophosphate phosphohydrolase | H2O + AMP => Phosphate + Adenosine | cytosol | 3.1.3.5 | NZ_CP016278_1_2054759_2054055 or NZ_CP016278_1_2476972_2475212 | -
Adenosine:phosphate alpha-D-ribosyltransferase | Phosphate + Adenosine <=> Adenine + Ribose 1-phosphate | cytosol | 2.4.2.1 | NZ_CP016278_1_1260045_1259230 or NZ_CP016278_1_556002_555688 | -
Deoxyadenosine:orthophosphate ribosyltransferase | Phosphate + Deoxyadenosine <=> Adenine + deoxyribose-1-phosphate | cytosol | 2.4.2.1 | NZ_CP016278_1_1260045_1259230 or NZ_CP016278_1_556002_555688 | -
Deoxyguanosine:orthophosphate ribosyltransferase | Phosphate + Deoxyguanosine <=> Guanine + deoxyribose-1-phosphate | cytosol | 2.4.2.1 | NZ_CP016278_1_1260045_1259230 or NZ_CP016278_1_556002_555688 | -
guanosine:phosphate alpha-D-ribosyltransferase | Phosphate + Guanosine <=> Ribose 1-phosphate + Guanine | cytosol | 2.4.2.1 | NZ_CP016278_1_1260045_1259230 or NZ_CP016278_1_556002_555688 | -
inosine:phosphate alpha-D-ribosyltransferase | Phosphate + Inosine <=> Ribose 1-phosphate + HYXN | cytosol | 2.4.2.1 | NZ_CP016278_1_1260045_1259230 or NZ_CP016278_1_556002_555688 | -
Deoxyinosine:orthophosphate ribosyltransferase | Phosphate + Deoxyinosine <=> HYXN + deoxyribose-1-phosphate | cytosol | 2.4.2.1 | NZ_CP016278_1_1260045_1259230 or NZ_CP016278_1_556002_555688 | -
deoxyuridine:orthophosphate 2-deoxy-D-ribosyltransferase | Phosphate + Deoxyuridine <=> Uracil + deoxyribose-1-phosphate | cytosol | 2.4.2.1 | NZ_CP016278_1_1260045_1259230 or NZ_CP016278_1_556002_555688 | -
purine-nucleoside:phosphate ribosyltransferase | Phosphate + Nebularine <=> Ribose 1-phosphate + Purine | cytosol | 2.4.2.1 | NZ_CP016278_1_1260045_1259230 or NZ_CP016278_1_556002_555688 | -
Cytidine-5'-monophosphate phosphohydrolase | H2O + CMP => Phosphate + Cytidine | cytosol | 3.1.3.5 | NZ_CP016278_1_2054759_2054055 or NZ_CP016278_1_2476972_2475212 | -
Uridine 5'-monophosphate phosphohydrolase | H2O + UMP => Phosphate + Uridine | cytosol | 3.1.3.5 | NZ_CP016278_1_2054759_2054055 or NZ_CP016278_1_2476972_2475212 | -
Inosine 5'-monophosphate phosphohydrolase | H2O + IMP => Phosphate + Inosine | cytosol | 3.1.3.5 | NZ_CP016278_1_2054759_2054055 or NZ_CP016278_1_2476972_2475212 | -
IMP:NAD+ oxidoreductase | H2O + NAD + IMP <=> H+ + NADH + XMP | cytosol | 1.1.1.205, 1.2.1.14 | NZ_CP016278_1_1644608_1643136 | -
Xanthosine 5'-phosphate phosphohydrolase | H2O + XMP => Phosphate + Xanthosine | cytosol | 3.1.3.5 | NZ_CP016278_1_2054759_2054055 or NZ_CP016278_1_2476972_2475212 | -
Xanthosine:orthophosphate ribosyltransferase | Phosphate + Xanthosine => Ribose 1-phosphate + XAN | cytosol | 2.4.2.1 | NZ_CP016278_1_1260045_1259230 or NZ_CP016278_1_556002_555688 | -
Guanosine 5'-monophosphate phosphohydrolase | H2O + GMP => Phosphate + Guanosine | cytosol | 3.1.3.5 | NZ_CP016278_1_2054759_2054055 or NZ_CP016278_1_2476972_2475212 | -
Thymidylate 5'-phosphohydrolase | H2O + dTMP => Phosphate + Thymidine | cytosol | 3.1.3.5 | NZ_CP016278_1_2054759_2054055 or NZ_CP016278_1_2476972_2475212 | -
2'-Deoxycytidine 5'-monophosphate phosphohydrolase | H2O + dCMP => Phosphate + Deoxycytidine | cytosol | 3.1.3.5 | NZ_CP016278_1_2054759_2054055 or NZ_CP016278_1_2476972_2475212 | -
2'-Deoxyguanosine 5'-monophosphate phosphohydrolase | H2O + dGMP => Phosphate + Deoxyguanosine | cytosol | 3.1.3.5 | NZ_CP016278_1_2054759_2054055 or NZ_CP016278_1_2476972_2475212 | -
2'-Deoxyadenosine 5'-monophosphate phosphohydrolase | H2O + dAMP => Phosphate + Deoxyadenosine | cytosol | 3.1.3.5 | NZ_CP016278_1_2054759_2054055 or NZ_CP016278_1_2476972_2475212 | -
2'-Deoxyuridine 5'-monophosphate phosphohydrolase | H2O + dUMP => Phosphate + Deoxyuridine | cytosol | 3.1.3.5 | NZ_CP016278_1_2054759_2054055 or NZ_CP016278_1_2476972_2475212 | -
Nicotinamide ribonucleotide phosphohydrolase | H2O + Nicotinamide ribonucleotide => Phosphate + N-Ribosylnicotinamide | cytosol | 3.1.3.5 | NZ_CP016278_1_2054759_2054055 or NZ_CP016278_1_2476972_2475212 | -
N-Ribosylnicotinamide:orthophosphate ribosyltransferase | Phosphate + N-Ribosylnicotinamide => H+ + Nicotinamide + Ribose 1-phosphate | cytosol | 2.4.2.1 | NZ_CP016278_1_1260045_1259230 or NZ_CP016278_1_556002_555688 | -
Nicotinate D-ribonucleotide phosphohydrolase | H2O + Nicotinate ribonucleotide => Phosphate + Nicotinate D-ribonucleoside | cytosol | 3.1.3.5 | NZ_CP016278_1_2054759_2054055 or NZ_CP016278_1_2476972_2475212 | -
Nicotinate D-ribonucleoside:orthophosphate ribosyltransferase | Phosphate + Nicotinate D-ribonucleoside => H+ + Ribose 1-phosphate + Niacin | cytosol | 2.4.2.1 | NZ_CP016278_1_1260045_1259230 or NZ_CP016278_1_556002_555688 | -
5'-ribonucleotide phosphohydrolase | H2O + 5'-Ribonucleotide => Phosphate + H+ + Ribonucleoside | cytosol | 3.1.3.5 | NZ_CP016278_1_2054759_2054055 or NZ_CP016278_1_2476972_2475212 | -
5'-nucleotidase (dIMP) | H2O + dIMP => Phosphate + Deoxyinosine | cytosol | 3.1.3.5 | NZ_CP016278_1_2054759_2054055 or NZ_CP016278_1_2476972_2475212 | -
6-thioinosine 5'-monophosphate:NAD+ oxidoreductase | H2O + NAD + 6-Thioinosine 5'-monophosphate <=> H+ + NADH + 6-Thioxanthine 5'-monophosphate | cytosol | 1.1.1.205, 1.2.1.14 | NZ_CP016278_1_1644608_1643136 | -

Subsystem: inosine 5'-phosphate degradation